biotin biosynthesis I in Shigella boydii
Subsystem of Shigella boydii CDC 3083-94_GCF_000020185.1.seed (wupeng1998/PEAR), a genome-scale metabolic model of Shigella boydii. It holds 10 reactions and 7 genes.
The model file names no subsystems; reactions are grouped by the subsystem or pathway that their identifiers have in BiGG, VMH, KEGG or MetaCyc, so a group may be only a fragment of its pathway.

1. rxn41452_c0, EC 2.1.1.197
   S-Adenosyl-L-methionine + Malonyl-acyl-carrierprotein- ⇌ S-Adenosyl-homocysteine + Malonyl-acp-methyl-ester  (cytosol)
   Genes: WP_000246800.1

2. 3-oxo-glutaryl-[acp] methyl ester synthase (rxn47768_c0)
   Malonyl-acyl-carrierprotein- + Malonyl-acp-methyl-ester ⇌ CO2 + ACP + 3-Ketoglutaryl-ACP-methyl-ester  (cytosol)
   Genes: WP_000044676.1 or WP_000817191.1

3. 3-oxo-glutaryl-[acp] methyl ester reductase (rxn21857_c0), EC 1.1.1.100
   NADPH + H+ + 3-Ketoglutaryl-ACP-methyl-ester ⇌ NADP + 3-Hydroxyglutaryl-ACP-methyl-ester  (cytosol)
   Genes: WP_001008535.1

4. RXN-11477 (rxn21858_c0), EC 4.2.1.59
   3-Hydroxyglutaryl-ACP-methyl-ester → H2O + Enoylglutaryl-ACP-methyl-esters  (cytosol)
   Genes: WP_000210739.1

5. RXN-11478 (rxn21859_c0), EC 1.3.1.10
   NADPH + H+ + Enoylglutaryl-ACP-methyl-esters ⇌ NADP + Glutaryl-ACP-methyl-esters  (cytosol)
   Genes: WP_000506487.1

6. RXN-11479 (rxn21860_c0), EC 2.3.1.41
   Malonyl-acyl-carrierprotein- + Glutaryl-ACP-methyl-esters → CO2 + ACP + 3-Ketopimeloyl-ACP-methyl-esters  (cytosol)
   Genes: WP_000817191.1

7. 3-oxo-pimeloyl-[acp] methyl ester reductase (rxn21861_c0), EC 1.1.1.100
   NADPH + H+ + 3-Ketopimeloyl-ACP-methyl-esters ⇌ NADP + 3-hydroxypimeloyl-ACP-methyl-esters  (cytosol)
   Genes: WP_001008535.1

8. RXN-11481 (rxn21862_c0), EC 4.2.1.59
   3-hydroxypimeloyl-ACP-methyl-esters → H2O + Enoylpimeloyl-ACP-methyl-esters  (cytosol)
   Genes: WP_000210739.1

9. RXN-11482 (rxn21863_c0), EC 1.3.1.10
   NADPH + H+ + Enoylpimeloyl-ACP-methyl-esters ⇌ NADP + O-[S-(6-methoxycarbonylhexanoyl)pantetheine-4'-phosphoryl]-L-serine(1-) residue  (cytosol)
   Genes: WP_000506487.1

10. biotin synthase (rxn17731_c0), EC 2.8.1.6
   2 S-Adenosyl-L-methionine + L-Cysteine + Dethiobiotin → L-Alanine + 2 L-Methionine + BIOT + 2 5'-Deoxyadenosine  (cytosol)
   Genes: WP_000951205.1

Genes: WP_001008535.1, WP_000506487.1, WP_000210739.1, WP_000044676.1, WP_000817191.1, WP_000246800.1, WP_000951205.1